Lipopolysaccharide Biosynthesis / Recycling in an organism or community that the file does not name
Subsystem of bg11-EX_photon_e:127.48-EX_fe2_e:6.61eminus05-EX_fe3_e:6.02eminus05-deletion_IsiA_24h_30Context_Model (extrevaro/e-merlin), a genome-scale metabolic model of an organism or community that the file does not name. It holds 5 reactions and 5 genes.
The model file names no subsystems; reactions are grouped by the subsystem or pathway that their identifiers have in BiGG, VMH, KEGG or MetaCyc, so a group may be only a fragment of its pathway.

1. UDP-N-acetylglucosamine acyltransferase (UAGAAT), EC 2.3.1.129
   (R)-3-Hydroxytetradecanoyl-[acyl-carrier protein] + UDP-N-acetyl-D-glucosamine <=> Acyl carrier protein + UDP-3-O-(3-hydroxytetradecanoyl)-N-acetylglucosamine  (cytosol)
   Genes: SGL_RS14465

2. UDP-3-O-acetylglucosamine deacetylase (UHGADA), EC 3.5.1.108
   H2O + UDP-3-O-(3-hydroxytetradecanoyl)-N-acetylglucosamine => Acetate + UDP-3-O-(3-hydroxytetradecanoyl)-D-glucosamine  (cytosol)
   Genes: SGL_RS04100

3. UDP-3-O-(3-hydroxymyristoyl)glucosamine acyltransferase (U23GAAT), EC 2.3.1.191
   (R)-3-Hydroxytetradecanoyl-[acyl-carrier protein] + UDP-3-O-(3-hydroxytetradecanoyl)-D-glucosamine => H+ + Acyl carrier protein + UDP-2,3-bis(3-hydroxytetradecanoyl)glucosamine  (cytosol)
   Genes: SGL_RS13060

4. Lipid A disaccaride synthase (LPADSS), EC 2.4.1.182
   2,3-Bis(3-hydroxytetradecanoyl)-beta-D-glucosaminyl 1-phosphate + UDP-2,3-bis(3-hydroxytetradecanoyl)glucosamine => H+ + UDP C9H11N2O12P2 + Lipid A Disaccharide  (cytosol)
   Genes: SGL_RS11120 and SGL_RS13445

5. UDP-sugar hydrolase (USHD), EC 3.6.1.54
   H2O + UDP-2,3-bis(3-hydroxytetradecanoyl)glucosamine => 2 H+ + UMP C9H11N2O9P + 2,3-Bis(3-hydroxytetradecanoyl)-beta-D-glucosaminyl 1-phosphate  (cytosol)